One subsystem of ASYN (opencobra/COBRA.papers), a genome-scale metabolic model of Homo sapiens: 4 reactions and 1 gene.

1. Thiamin Pyrophosphatase, Mitochondrial, EC 3.6.1.15
   Water + Thiamine Diphosphate => Proton + Orthophosphate + Thiamin Monophosphate  (mitochondrion)
   Evidence: PMID 9755848

2. Thiamin Pyrophosphatase, EC 3.6.1.15
   Water + Thiamine Diphosphate => Proton + Orthophosphate + Thiamin Monophosphate  (cytosol)
   Evidence: PMID 2171493, 8522961
   Note: _01-25-05 IT AMF

3. Thiamin Phosphatase, EC 3.1.3.2
   Water + Thiamin Monophosphate => Orthophosphate + Thiamin  (cytosol)
   Evidence: PMID 11997266, 8522961
   Note: EC 3.1.3.- NCD

4. Thiamin Pyrophosphokinase (Ec 2.7.6.2)
   Adenosine Triphosphate + Thiamin => Proton + Adenosine Monophosphate + Thiamine Diphosphate  (cytosol)
   Genes: TPK1

Subsystem: Thiamine metabolism